A KEGG organism pathway
Organism: Klebsiella pneumoniae CG43 (Prokaryotes > Bacteria > Enterobacteria > Klebsiella)
Genes are placed on KEGG's reference pathway by orthology. The organism may not use every step.

Reaction sequence 1:
(1) Hydroxyproline <=> cis-4-Hydroxy-D-proline (R03296, EC 5.1.1.8). Catalysed by 4-hydroxyproline epimerase: D364_24425.
(2) cis-4-Hydroxy-D-proline => 1-Pyrroline-4-hydroxy-2-carboxylate. cis-4-Hydroxy-D-proline + Acceptor <=> 1-Pyrroline-4-hydroxy-2-carboxylate + Reduced acceptor (R11428, EC 1.5.99.-). Catalysed by D-hydroxyproline dehydrogenase subunit beta: D364_24420; D-hydroxyproline dehydrogenase subunit alpha: D364_24410; D-hydroxyproline dehydrogenase subunit gamma: D364_24415.
(3) 1-Pyrroline-4-hydroxy-2-carboxylate => 2,5-Dioxopentanoate. 1-Pyrroline-4-hydroxy-2-carboxylate + H2O <=> 2,5-Dioxopentanoate + Ammonia (R02280, EC 3.5.4.22). Catalysed by 1-pyrroline-4-hydroxy-2-carboxylate deaminase: D364_24435.
(4) 2,5-Dioxopentanoate => 2-Oxoglutarate. 2,5-Dioxopentanoate + NADP+ + H2O <=> 2-Oxoglutarate + NADPH + H+ (R00264, EC 1.2.1.26). Catalysed by 2,5-dioxopentanoate dehydrogenase: D364_24440.

Further reactions:
  L-Arginine <=> D-Arginine (R00567, EC 5.1.1.10). Catalysed by amino-acid racemase: D364_16520.
  L-Alanine <=> D-Alanine (R00401, EC 5.1.1.1). Catalysed by alanine racemase: D364_11730, alr (D364_22610).
  D-Alanine => D-Alanyl-D-alanine. ATP + 2 D-Alanine <=> ADP + Orthophosphate + D-Alanyl-D-alanine (R01150, EC 6.3.2.4). Catalysed by D-alanine-D-alanine ligase: ddl (D364_00435), D364_01645.
  L-Glutamine <=> D-Glutamine (R00579, EC 5.1.1.10). Catalysed by amino-acid racemase: D364_16520.
  D-Glutamine => D-Glutamate. D-Glutamine + H2O <=> D-Glutamate + Ammonia (R01579, EC 3.5.1.2). Catalysed by glutaminase: D364_08360.
  D-Glutamate => UDP-N-acetylmuramoyl-L-alanyl-D-glutamate. ATP + UDP-N-acetylmuramoyl-L-alanine + D-Glutamate <=> ADP + Orthophosphate + UDP-N-acetylmuramoyl-L-alanyl-D-glutamate (R02783, EC 6.3.2.9). Catalysed by UDP-N-acetylmuramoylalanine--D-glutamate ligase: murD (D364_00415).
  N-Acetyl-D-glutamate <=> N-Acetyl-L-glutamate (R13097, EC 5.1.1.25). Catalysed by L-Ala-D/L-Glu epimerase / N-acetyl-D-glutamate racemase: D364_06800.
  L-Glutamate <=> D-Glutamate (R00260, EC 5.1.1.3). Catalysed by glutamate racemase: D364_21685.
  L-Serine <=> D-Serine (R00589, EC 5.1.1.10). Catalysed by amino-acid racemase: D364_16520.
  D-Serine <=> Pyruvate. D-Serine <=> Pyruvate + Ammonia (R00221, EC 4.3.1.18). Catalysed by D-serine dehydratase: D364_20865.
  L-Ornithine <=> D-Ornithine (R00672, EC 5.1.1.10). Catalysed by amino-acid racemase: D364_16520.
  D-Phenylalanine => Phenylpyruvate. D-Phenylalanine + H2O + Quinone <=> Phenylpyruvate + Ammonia + Hydroquinone (R01374, EC 1.4.5.1). Catalysed by D-amino-acid dehydrogenase: D364_11130, D364_11735.
  L-Cysteine <=> D-Cysteine (R00903, EC 5.1.1.10). Catalysed by amino-acid racemase: D364_16520.
  D-Cysteine => Pyruvate. D-Cysteine + H2O <=> Hydrogen sulfide + Ammonia + Pyruvate (R01874, EC 4.4.1.15). Catalysed by D-cysteine desulfhydrase: D364_12290.
  LL-2,6-Diaminoheptanedioate <=> meso-2,6-Diaminoheptanedioate (R02735, EC 5.1.1.7). Catalysed by diaminopimelate epimerase: dapF (D364_21950).
  meso-2,6-Diaminoheptanedioate => L-Lysine. meso-2,6-Diaminoheptanedioate <=> L-Lysine + CO2 (R00451, EC 4.1.1.20). Catalysed by diaminopimelate decarboxylase: D364_16510.
  L-Lysine <=> D-Lysine (R00460, EC 5.1.1.10). Catalysed by amino-acid racemase: D364_16520.

This pathway is D-Amino acid metabolism - Klebsiella pneumoniae CG43.
KEGG pathway kpi00470
Class: Metabolism > Metabolism of other amino acids

Modules complete in this genome:
  Hydroxyproline degradation, trans-4-hydroxy-L-proline => 2-oxoglutarate (M00948)
